One subsystem of 1235829.3 (emmamglass/Bacterial_Pathogens_GENRE_Database), a genome-scale metabolic model of Streptococcus pyogenes A20: 12 reactions and 9 genes.
The model file names no subsystems; reactions are grouped by the subsystem or pathway that their identifiers have in BiGG, VMH, KEGG or MetaCyc, so a group may be only a fragment of its pathway.
Gene identifiers with a prefix, such as spy:SPy_0839, appear to be sequence matches in KEGG and can belong to other species.

1. Glycerophosphodiester phosphodiesterase (Glycerophosphoethanolamine), EC 3.1.4.2, 3.1.4.46
   Glycerophosphoethanolamine + H2O => Aminoethanol + H+ + Glycerol-3-phosphate  (cytosol)
   Genes: spy:SPy_0839

2. Glycerol-3-Phosphate Oxidase, EC 1.1.3.21
   O2 + Glycerol-3-phosphate => H2O2 + Glycerone-phosphate  (cytosol)
   Genes: spy:SPy_1683

3. 1.1.1.8-RXN, EC 1.1.1.94
   NAD + Glycerol-3-phosphate <=> NADH + H+ + Glycerone-phosphate  (cytosol)
   Genes: spy:SPy_0226

4. Glycerol-3-Phosphate Dehydrogenase (Nad(P)+)-(Nadp), EC 1.1.1.94
   NADP + Glycerol-3-phosphate <=> NADPH + H+ + Glycerone-phosphate  (cytosol)
   Genes: spy:SPy_0226

5. CDPdiacylglycerol:sn-glycerol-3-phosphate 3-phosphatidyltransferase, EC 2.7.8.5
   Glycerol-3-phosphate + CDP-diacylglycerol <=> CMP + H+ + Phosphatidylglycerophosphate  (cytosol)
   Genes: spy:SPy_2196

6. Phosphatidylglycerophosphate phosphohydrolase, EC 3.1.3.27
   Phosphatidylglycerophosphate + H2O <=> Phosphatidylglycerol + Phosphate  (cytosol)
   Genes: bpu:BPUM_2891 or spya:A20_1608c

7. cardiolipin synthase, EC 2.7.8.-
   2 Phosphatidylglycerol <=> Cardiolipin + Glycerol  (cytosol)
   Genes: spz:M5005_Spy0926

8. CTP:sn-glycerol-3-phosphate cytidylyltransferase, EC 2.7.7.39
   CTP + Glycerol-3-phosphate <=> PPi + CDPglycerol  (cytosol)

9. Sn-Glycero-3-Phosphocholine Glycerophosphohydrolase, EC 3.1.4.2, 3.1.4.46
   Glycerophosphocholine + H2O => Choline + H+ + Glycerol-3-phosphate  (cytosol)
   Genes: spy:SPy_0839

10. Phsophatidyl-L-serine carboxy-lyase, EC 4.1.1.65
   ps_BS + H+ <=> Phosphatidylethanolamine + CO2  (cytosol)
   Genes: lbj:LBJ_1632

11. CTP:phosphatidate cytidyltransferase, EC 2.7.7.41
   CTP + 1,2-diacyl-sn-glycerol 3-phosphate <=> CDP-diacylglycerol + PPi  (cytosol)
   Genes: spy:SPy_1964

12. 2,3-bis-(O-phytanyl)-sn-glycerol 1-phosphate:acceptor oxidoreductase, EC 1.3.99.34
   A + (2S)-2,3-bis{[(3R,7R,11R)-3,7,11,15-tetramethylhexadecyl]oxy}propyl phosphate <=> 2,3-Bis-O-(geranylgeranyl)glycerol 1-phosphate + AH2  (cytosol)

Genes: spy:SPy_1683, spy:SPy_0839, bpu:BPUM_2891, spya:A20_1608c, spz:M5005_Spy0926, spy:SPy_0226, lbj:LBJ_1632, spy:SPy_1964, spy:SPy_2196

Subsystem: Glycerophospholipid metabolism